One subsystem of blankName (saracardoso/Metabolic_Models), a genome-scale metabolic model of Homo sapiens: 50 reactions and 9 genes.

1. MAR03053
   12,15,18,21-tetracosatetraenoyl-CoA + 11 CoA + 11 H2O + 11 NAD+ + 7 O2 → 12 acetyl-CoA + 11 H+ + 7 H2O2 + 11 NADH  (peroxisome)

2. MAR03054
   (9Z,12Z,15Z,18Z,21Z)-tetracosapentaenoyl-CoA + 11 CoA + 11 H2O + 11 NAD+ + 6 O2 → 12 acetyl-CoA + 11 H+ + 6 H2O2 + 11 NADH  (peroxisome) Closed in the default model.

3. MAR03055
   (9Z,12Z,15Z,18Z)-tetracosatetraenoyl-CoA + 11 CoA + 11 H2O + 11 NAD+ + 11 O2 → 12 acetyl-CoA + 3 H+ + 11 H2O2 + 11 NADH  (peroxisome) Closed in the default model.

4. MAR03057, EC 1.3.3.6
   hexacosanoyl-CoA + O2 → (2E)-hexacosenoyl-CoA + H2O2  (peroxisome)
   Genes: ACOX3 or ACOX1
   Evidence: PMID 7876265, 17458872
   MetaNetX MNXR124346

5. MAR03058, EC 4.2.1.17
   (2E)-hexacosenoyl-CoA + H2O → 3-hydroxyhexacosanoyl-CoA  (peroxisome)
   Genes: HADHA and EHHADH and ECI1 and ECI2
   Evidence: PMID 16385454, 8902629, 9089413
   MetaNetX MNXR124345

6. MAR03059, EC 1.1.1.35, 1.1.1.211
   3-hydroxyhexacosanoyl-CoA + NAD+ → 3-oxohexacosanoyl-CoA + H+ + NADH  (peroxisome)
   Genes: ACAA1 and EHHADH and HSD17B4
   Evidence: PMID 16385454, 8902629, 9089413
   MetaNetX MNXR124344

7. MAR03060, EC 2.3.1.16
   3-oxohexacosanoyl-CoA + CoA → acetyl-CoA + tetracosanoyl-CoA  (peroxisome)
   Genes: ACAA1 and MYO5B
   Evidence: PMID 1679347
   MetaNetX MNXR124343

8. MAR03062, EC 1.3.3.6
   O2 + tetracosanoyl-CoA → (2E)-tetracosenoyl-CoA + H2O2  (peroxisome)
   Genes: ACOX3 or ACOX1
   Rhea 40320, 40319

9. MAR03063, EC 4.2.1.17
   (2E)-tetracosenoyl-CoA + H2O → 3-hydroxytetracosanoyl-CoA  (peroxisome)
   Genes: HADHA and EHHADH and ECI1 and ECI2

10. MAR03064, EC 1.1.1.35, 1.1.1.211
   3-hydroxytetracosanoyl-CoA + NAD+ → 3-oxotetracosanoyl-CoA + H+ + NADH  (peroxisome)
   Genes: ACAA1 and EHHADH and HSD17B4

11. MAR03065, EC 2.3.1.16
   3-oxotetracosanoyl-CoA + CoA → acetyl-CoA + docosanoyl-CoA  (peroxisome)
   Genes: ACAA1 and MYO5B

12. MAR03066, EC 1.3.3.6
   docosanoyl-CoA + O2 → (2E)-docosenoyl-CoA + H2O2  (peroxisome)
   Genes: ACOX3 or ACOX1

13. MAR03067, EC 4.2.1.17
   (2E)-docosenoyl-CoA + H2O → 3-hydroxydocosanoyl-CoA  (peroxisome)
   Genes: HADHA and EHHADH and ECI1 and ECI2

14. MAR03068, EC 1.1.1.35, 1.1.1.211
   3-hydroxydocosanoyl-CoA + NAD+ → 3-oxodocosanoyl-CoA + H+ + NADH  (peroxisome)
   Genes: ACAA1 and EHHADH and HSD17B4

15. MAR03069, EC 2.3.1.16
   3-oxodocosanoyl-CoA + CoA → acetyl-CoA + eicosanoyl-CoA  (peroxisome)
   Genes: ACAA1 and MYO5B

16. MAR03070, EC 1.3.3.6
   eicosanoyl-CoA + O2 → (2E)-eicosenoyl-CoA + H2O2  (peroxisome)
   Genes: ACOX3 or ACOX1

17. MAR03071, EC 4.2.1.17
   (2E)-eicosenoyl-CoA + H2O → 3-hydroxyeicosanoyl-CoA  (peroxisome)
   Genes: HADHA and EHHADH and ECI1 and ECI2

18. MAR03072, EC 1.1.1.35, 1.1.1.211
   3-hydroxyeicosanoyl-CoA + NAD+ → 3-oxoeicosanoyl-CoA + H+ + NADH  (peroxisome)
   Genes: ACAA1 and EHHADH and HSD17B4

19. MAR03073, EC 2.3.1.16
   3-oxoeicosanoyl-CoA + CoA → acetyl-CoA + stearoyl-CoA  (peroxisome)
   Genes: ACAA1 and MYO5B

20. MAR03074, EC 1.3.3.6
   O2 + stearoyl-CoA → (2E)-octadecenoyl-CoA + H2O2  (peroxisome)
   Genes: ACOX3 or ACOX1

21. MAR03075, EC 4.2.1.17
   (2E)-octadecenoyl-CoA + H2O → 3-hydroxyoctadecanoyl-CoA  (peroxisome)
   Genes: HADHA and EHHADH and ECI1 and ECI2
   Rhea 35349, 35347; KEGG R07760

22. MAR03076, EC 1.1.1.35, 1.1.1.211
   3-hydroxyoctadecanoyl-CoA + NAD+ → 3-oxooctadecanoyl-CoA + H+ + NADH  (peroxisome)
   Genes: ACAA1 and EHHADH and HSD17B4
   Rhea 35276, 35275

23. MAR03077, EC 2.3.1.16
   3-oxooctadecanoyl-CoA + CoA → acetyl-CoA + palmitoyl-CoA  (peroxisome)
   Genes: ACAA1 and MYO5B

24. MAR03078, EC 1.3.3.6
   O2 + palmitoyl-CoA → (2E)-hexadecenoyl-CoA + H2O2  (peroxisome)
   Genes: ACOX3 or ACOX1
   Evidence: PMID 17603022, 6240978, 7876265
   MetaNetX MNXR95367

25. MAR03079, EC 4.2.1.17
   (2E)-hexadecenoyl-CoA + H2O → (S)-3-hydroxyhexadecanoyl-CoA  (peroxisome)
   Genes: HADHA and EHHADH and ECI1 and ECI2
   Evidence: PMID 8012501, 8188243
   KEGG R04738; MetaNetX MNXR97892

26. MAR03080, EC 1.1.1.35, 1.1.1.211
   (S)-3-hydroxyhexadecanoyl-CoA + NAD+ → 3-oxopalmitoyl-CoA + H+ + NADH  (peroxisome)
   Genes: ACAA1 and EHHADH and HSD17B4
   Evidence: PMID 10231530, 10329704, 1550553, 1651711, 7150615, 8188243, 8687463, 9553139
   KEGG R04737; MetaNetX MNXR100548

27. MAR03081, EC 2.3.1.16
   3-oxopalmitoyl-CoA + CoA → acetyl-CoA + myristoyl-CoA  (peroxisome)
   Genes: ACAA1 and MYO5B
   Evidence: PMID 10706581, 1121274, 1679347, 3194209, 6378901, 8241273
   KEGG R03991; MetaNetX MNXR95203

28. MAR03082, EC 1.3.3.6
   myristoyl-CoA + O2 → (2E)-tetradecenoyl-CoA + H2O2  (peroxisome)
   Genes: ACOX3 or ACOX1
   Evidence: PMID 17603022, 6240978, 7876265

29. MAR03083, EC 4.2.1.17
   (2E)-tetradecenoyl-CoA + H2O → (S)-3-hydroxytetradecanoyl-CoA  (peroxisome)
   Genes: HADHA and EHHADH and ECI1 and ECI2
   Evidence: PMID 8012501, 8188243
   KEGG R04740; MetaNetX MNXR97891

30. MAR03084, EC 1.1.1.35, 1.1.1.211
   (S)-3-hydroxytetradecanoyl-CoA + NAD+ → 3-oxotetradecanoyl-CoA + H+ + NADH  (peroxisome)
   Genes: ACAA1 and EHHADH and HSD17B4
   Evidence: PMID 10231530, 10329704, 1550553, 1651711, 7150615, 8188243, 8687463, 9553139
   KEGG R04739; MetaNetX MNXR100547

31. MAR03085, EC 2.3.1.16
   3-oxotetradecanoyl-CoA + CoA → acetyl-CoA + lauroyl-CoA  (peroxisome)
   Genes: ACAA1 and MYO5B
   Evidence: PMID 1121274, 1679347, 3194209, 6378901, 8241273
   KEGG R03858; MetaNetX MNXR95201

32. MAR03086, EC 1.3.3.6
   lauroyl-CoA + O2 → (2E)-dodecenoyl-CoA + H2O2  (peroxisome)
   Genes: ACOX3 or ACOX1
   Evidence: PMID 17603022, 6240978, 7876265
   MetaNetX MNXR95365 Closed in the default model.

33. MAR03087, EC 4.2.1.17
   (2E)-dodecenoyl-CoA + H2O → (S)-3-hydroxydodecanoyl-CoA  (peroxisome)
   Genes: HADHA and EHHADH and ECI1 and ECI2
   Evidence: PMID 8012501, 8188243
   KEGG R04170; MetaNetX MNXR97890

34. MAR03088, EC 1.1.1.35, 1.1.1.211
   (S)-3-hydroxydodecanoyl-CoA + NAD+ → 3-oxododecanoyl-CoA + H+ + NADH  (peroxisome)
   Genes: ACAA1 and EHHADH and HSD17B4
   Evidence: PMID 10231530, 10329704, 1550553, 1651711, 7150615, 8188243, 8687463, 9553139
   KEGG R04741; MetaNetX MNXR100546

35. MAR03089, EC 2.3.1.16
   3-oxododecanoyl-CoA + CoA → acetyl-CoA + decanoyl-CoA  (peroxisome)
   Genes: ACAA1 and MYO5B
   Evidence: PMID 1121274, 1679347, 3194209, 6378901, 8241273
   Rhea 31185, 31183; KEGG R04742; MetaNetX MNXR95199, MNXR95200

36. MAR03090, EC 1.3.3.6
   decanoyl-CoA + O2 → (2E)-decenoyl-CoA + H2O2  (peroxisome)
   Genes: ACOX3 or ACOX1
   Evidence: PMID 17603022, 6240978, 7876265
   Rhea 40180, 40179; MetaNetX MNXR95364 Closed in the default model.

37. MAR03091, EC 4.2.1.17
   (2E)-decenoyl-CoA + H2O → (S)-hydroxydecanoyl-CoA  (peroxisome)
   Genes: HADHA and EHHADH and ECI1 and ECI2
   Evidence: PMID 8012501, 8188243
   KEGG R04744; MetaNetX MNXR97889

38. MAR03092, EC 1.1.1.35, 1.1.1.211
   (S)-hydroxydecanoyl-CoA + NAD+ → 3-oxodecanoyl-CoA + H+ + NADH  (peroxisome)
   Genes: ACAA1 and EHHADH and HSD17B4
   Evidence: PMID 10231530, 10329704, 1550553, 1651711, 7150615, 8188243, 8687463, 9553139
   KEGG R04743; MetaNetX MNXR100545

39. MAR03093, EC 2.3.1.16
   3-oxodecanoyl-CoA + CoA → acetyl-CoA + octanoyl-CoA  (peroxisome)
   Genes: ACAA1 and MYO5B
   Evidence: PMID 1121274, 1679347, 3194209, 6378901, 8241273
   Rhea 31089, 31087; KEGG R03778; MetaNetX MNXR95198

40. MAR03094, EC 1.3.3.6
   O2 + octanoyl-CoA → (2E)-octenoyl-CoA + H2O2  (peroxisome)
   Genes: ACOX3 or ACOX1
   Evidence: PMID 13295225, 3597357
   Rhea 40176, 40175

41. MAR03095, EC 4.2.1.17
   (2E)-octenoyl-CoA + H2O → (S)-hydroxyoctanoyl-CoA  (peroxisome)
   Genes: HADHA and EHHADH and ECI1 and ECI2
   Evidence: PMID 8012501, 8188243, 13295248
   KEGG R04746

42. MAR03096, EC 1.1.1.35, 1.1.1.211
   (S)-hydroxyoctanoyl-CoA + NAD+ → 3-oxooctanoyl-CoA + H+ + NADH  (peroxisome)
   Genes: ACAA1 and EHHADH and HSD17B4
   Evidence: PMID 10231530, 10329704, 1550553, 1651711, 7150615, 8188243, 8687463, 9553139, 8687463
   KEGG R04745

43. MAR03097, EC 2.3.1.16
   3-oxooctanoyl-CoA + CoA → acetyl-CoA + hexanoyl-CoA  (peroxisome)
   Genes: ACAA1 and MYO5B
   Evidence: PMID 1121274, 1679347, 3194209, 6378901, 8241273, 1550553
   Rhea 31205, 31203; KEGG R04747

44. MAR03098, EC 1.3.3.6
   hexanoyl-CoA + O2 → (2E)-hexenoyl-CoA + H2O2  (peroxisome)
   Genes: ACOX3 or ACOX1
   Evidence: PMID 13295225, 3597357
   Rhea 40312, 40311

45. MAR03099, EC 4.2.1.17
   (2E)-hexenoyl-CoA + H2O → (S)-hydroxyhexanoyl-CoA  (peroxisome)
   Genes: HADHA and EHHADH and ECI1 and ECI2
   Evidence: PMID 8012501, 8188243
   KEGG R04749

46. MAR03100, EC 1.1.1.35, 1.1.1.211
   (S)-hydroxyhexanoyl-CoA + NAD+ → 3-oxohexanoyl-CoA + H+ + NADH  (peroxisome)
   Genes: ACAA1 and EHHADH and HSD17B4
   Evidence: PMID 10231530, 10329704, 1550553, 1651711, 7150615, 8188243, 8687463, 9553139, 8687463
   KEGG R04748

47. MAR03101, EC 2.3.1.16
   3-oxohexanoyl-CoA + CoA → acetyl-CoA + butyryl-CoA  (peroxisome)
   Genes: ACAA1 and MYO5B
   Evidence: PMID 10806397, 1121274, 1679347, 1735445, 1979337, 2048733, 3194209, 6378901, 8241273, 1550553
   KEGG R01177

48. MAR03102, EC 1.3.3.6
   butyryl-CoA + O2 → crotonyl-CoA + H2O2  (peroxisome)
   Genes: ACOX3 or ACOX1
   Evidence: PMID 13295225, 3597357

49. MAR03103, EC 4.2.1.17
   crotonyl-CoA + H2O → (S)-3-hydroxybutyryl-CoA  (peroxisome)
   Genes: HADHA and EHHADH and ECI1 and ECI2
   Evidence: PMID 1735445, 8012501, 8188243, 13295248
   KEGG R03026

50. MAR03104, EC 1.1.1.35, 1.1.1.211
   (S)-3-hydroxybutyryl-CoA + NAD+ → acetoacetyl-CoA + H+ + NADH  (peroxisome)
   Genes: ACAA1 and EHHADH and HSD17B4
   Evidence: PMID 10231530, 10329704, 1651711, 1735445, 6773478, 7150615, 8188243, 8687463, 9553139, 8687463, 10231530
   KEGG R01975

Subsystem: Beta oxidation of even-chain fatty acids (peroxisomal)